One subsystem of KBase model GCF_000018605.1, a genome-scale metabolic model of Petrotoga mobilis SJ95: 8 reactions and 11 genes.
The model file names no subsystems; reactions are grouped by the subsystem or pathway that their identifiers have in BiGG, VMH, KEGG or MetaCyc, so a group may be only a fragment of its pathway.

- ATP + D-Tagatose 6-phosphate <=> ADP + H+ + D-Tagatose 1,6-biphosphate in the cytosol. ATP:D-tagatose-6-phosphate 1-phosphotransferase (EC 2.7.1.11, 2.7.1.144, 2.7.1.56), encoded by PMOB_RS09180 or (PMOB_RS05140 and PMOB_RS09075 and PMOB_RS09855).
- UDP-glucose <=> UDP-galactose in the cytosol. UDPglucose 4-epimerase (EC 5.1.3.2), encoded by PMOB_RS06775 and PMOB_RS05480.
- UTP + D-Galactose 1-phosphate <=> PPi + UDP-galactose in the cytosol. UTP:alpha-D-galactose-1-phosphate uridylyltransferase (EC 2.7.7.10), encoded by PMOB_RS05695 and PMOB_RS04295.
- H2O + Stachyose => Galactose + Melitose in the cytosol. a-galactosidase (stachyose) (EC 3.2.1.22), encoded by PMOB_RS00640 and PMOB_RS04265.
- H2O + Melibiose <=> D-Glucose + Galactose in the cytosol. melibiose galactohydrolase (EC 3.2.1.22), encoded by PMOB_RS00640 and PMOB_RS04265.
- ATP + Galactose <=> ADP + H+ + D-Galactose 1-phosphate in the cytosol. ATP:D-galactose 1-phosphotransferase (EC 2.7.1.6), encoded by PMOB_RS04290.
- H2O + Melitose => Sucrose + Galactose in the cytosol. Raffinose galactohydrolase (EC 3.2.1.22), encoded by PMOB_RS00640 and PMOB_RS04265.
- H2O + Manninotriose => Galactose + Melibiose in the cytosol. rxn03838 (EC 3.2.1.22), encoded by PMOB_RS00640 and PMOB_RS04265.

Subsystem: Galactose metabolism